TBhypo3838_SEED_model (joshamilton/Hamilton_acI_2017): Arginine and proline metabolism
Organism: an organism or community that the file does not name
7 reactions and 4 genes.
The model file names no subsystems; reactions are grouped by the subsystem or pathway that their identifiers have in BiGG, VMH, KEGG or MetaCyc, so a group may be only a fragment of its pathway.

reaction | equation | compartment | EC | gene rule | PMID
L-Proline:NAD+ 5-oxidoreductase | L-Proline + NAD <-> H+ + NADH + 1-Pyrroline-5-carboxylate | cytosol_0 | 1.5.1.2 | TBhypo3838_CDS_836 | -
L-Proline:NADP+ 5-oxidoreductase | NADP + L-Proline <-> H+ + 1-Pyrroline-5-carboxylate + NADPH | cytosol_0 | 1.5.1.2 | TBhypo3838_CDS_836 | -
ATP:L-glutamate 5-phosphotransferase | H+ + ATP + L-Glutamate <-> L-Glutamyl 5-phosphate + ADP | cytosol_0 | 2.7.2.11 | TBhypo3838_CDS_775 | -
4-Aminobutyraldehyde:NAD+ oxidoreductase | 4-Aminobutanal + NADP + H2O -> 2 H+ + GABA + NADPH | cytosol_0 | 1.2.1.3 | TBhypo3838_CDS_909 | -
4-aminobutanal:NAD+ 1-oxidoreductase | 4-Aminobutanal + H2O + NAD -> 2 H+ + NADH + GABA | cytosol_0 | 1.2.1.3 | TBhypo3838_CDS_909 | -
Agmatine amidinohydrolase | H2O + Agmatine -> Putrescine + Urea | cytosol_0 | 3.5.3.11 | TBhypo3838_CDS_799 | -
L-glutamate 5-semialdehyde dehydratase (spontaneous) | L-Glutamate5-semialdehyde -> H+ + H2O + 1-Pyrroline-5-carboxylate | cytosol_0 | - | unknown gene | -